Model Exported from COBRA Toolbox (hongzhonglu/yeast_GEM_multi_omics_analysis): Starch and sucrose metabolism
Organism: Saccharomyces cerevisiae S288C
8 reactions and 20 genes.

- UDP-D-glucose -> (1->3)-beta-D-glucan + H+ + UDP in the cytoplasm. 1,3-beta-glucan synthase, encoded by (RHO1 [YPR165W] and FKS1 [YLR342W]) or (RHO1 [YPR165W] and GSC2 [YGR032W]) or (RHO1 [YPR165W] and FKS3 [YMR306W]). MetaNetX ID curated (PR #220)
- UDP-D-glucose -> (1->6)-beta-D-glucan + H+ + UDP in the cytoplasm. 1,6-beta-glucan synthase, encoded by SKN1 [YGR143W] or KRE6 [YPR159W].
- D-glucose 6-phosphate + UDP-D-glucose -> alpha,alpha-trehalose 6-phosphate + H+ + UDP in the cytoplasm. alpha,alpha-trehalose-phosphate synthase (UDP-forming), encoded by (TPS1 [YBR126C] and TPS2 [YDR074W] and TSL1 [YML100W]) or (TPS1 [YBR126C] and TPS2 [YDR074W] and TPS3 [YMR261C]). MetaNetX ID curated (PR #220)
- alpha,alpha-trehalose 6-phosphate + H2O -> phosphate + trehalose in the cytoplasm. trehalose-phosphatase, encoded by (TPS1 [YBR126C] and TPS2 [YDR074W] and TSL1 [YML100W]) or (TPS1 [YBR126C] and TPS2 [YDR074W] and TPS3 [YMR261C]).
- (1->3)-beta-D-glucan + H2O -> D-glucose in the cytoplasm. exo-1,3-beta-glucan glucohydrase, encoded by EXG2 [YDR261C] or BGL2 [YGR282C] or EXG1 [YLR300W] or DSE4 [YNR067C] or SPR1 [YOR190W].
- UDP-D-glucose -> glycogen + H+ + UDP in the cytoplasm. glycogen (starch) synthase, encoded by (GSY1 [YFR015C] and GLG2 [YJL137C]) or (GSY1 [YFR015C] and GLG1 [YKR058W]) or (GLG2 [YJL137C] and GSY2 [YLR258W]) or (GLG1 [YKR058W] and GSY2 [YLR258W]). MetaNetX ID curated (PR #220) | model.S(610,399) curated (PR #222)
- H2O + sucrose -> D-fructose + D-glucose in the cytoplasm. sucrose hydrolyzing enzyme, encoded by SUC2 [YIL162W].
- H2O + 6-O-alpha-D-glucopyranosyl-D-fructofuranose -> D-fructose + D-glucose in the cytoplasm. alpha-glucosidase, no gene assigned.